1333651.0 (lanl/friendlyNets): Fructose and mannose metabolism
Organism: Bifidobacterium moukalabense
4 reactions and 3 genes.
The model file names no subsystems; reactions are grouped by the subsystem or pathway that their identifiers have in BiGG, VMH, KEGG or MetaCyc, so a group may be only a fragment of its pathway.

- GTP + D-Mannose1-phosphate -> GDP-mannose + PPi in the cytosol. GTP:alpha-D-mannose-1-phosphate guanylyltransferase (EC 2.7.7.13), encoded by WP_137655670.1.
- D-fructose-1-phosphate <-> D-Glyceraldehyde + Glycerone-phosphate in the cytosol. D-Fructose 1-phosphate D-glyceraldehyde-3-phosphate-lyase (EC 4.1.2.13), encoded by WP_034876132.1.
- GDP + D-Mannose1-phosphate -> Phosphate + GDP-mannose in the cytosol. GDP:D-mannose-1-phosphate guanylyltransferase (EC 2.7.7.22), encoded by WP_137655670.1.
- Sorbitol + NAD <-> NADH + H+ + D-Fructose in the cytosol. D-Glucitol:NAD+ 2-oxidoreductase (EC 1.1.1.124, 1.1.1.138, 1.1.1.14), encoded by WP_137652659.1.

Genes: WP_137655670.1, WP_034876132.1, WP_137652659.1